Ubiquinone and other terpenoid-quinone biosynthesis in Saccharomyces cerevisiae S288C
Subsystem of The Consensus Genome-Scale Metabolic Model of Yeast (vttresearch/Comp2GPR), a genome-scale metabolic model of Saccharomyces cerevisiae S288C. It holds 12 reactions and 2 genes.

1. 3-hexaprenyl-4,5-dihydroxybenzoate hydroxylase
   3-hexaprenyl-4-hydroxybenzoic acid + 0.5 oxygen -> 3-hexaprenyl-4,5-dihydroxybenzoic acid  (cytoplasm)
   Evidence: PMID 15792955

2. 4-hydroxybenzoate formation
   4-hydroxybenzoyl-CoA + H2O -> 4-hydroxybenzoate + CoA + H+  (mitochondrion)
   Evidence: PMID 11583838

3. hydroxybenzoate octaprenyltransferase, EC 2.5.1.39
   4-hydroxybenzoate + hexaprenyl diphosphate -> 3-hexaprenyl-4-hydroxybenzoic acid + diphosphate  (mitochondrion)
   Genes: COQ2

4. geranylgeranyltranstransferase
   geranylgeranyl diphosphate + isopentenyl diphosphate -> diphosphate + pentaprenyl diphosphate  (cytoplasm)
   Evidence: PMID 15792955

5. S-adenosyl-L-methionine:3-hexaprenyl-4,5-dihydroxylate O-methyltransferase, EC 1.14.13.-, 2.1.1.114, 2.1.1.201, 2.1.1.64, 2.7.-.-
   3-hexaprenyl-4,5-dihydroxybenzoic acid + S-adenosyl-L-methionine -> 3-hexaprenyl-4-hydroxy-5-methoxybenzoic acid + H+ + S-adenosyl-L-homocysteine  (mitochondrion)
   Genes: COQ3
   Evidence: PMID 15792955

6. 3-hexaprenyl-4-hydroxy-5-methoxybenzoate decarboxylase
   3-hexaprenyl-4-hydroxy-5-methoxybenzoic acid + H+ -> 2-hexaprenyl-6-methoxyphenol + CO2  (mitochondrion)
   Evidence: PMID 15792955

7. 2-hexaprenyl-6-methoxyphenol monooxygenase, EC 1.14.13.-, 2.1.1.114, 2.1.1.201, 2.1.1.64, 2.7.-.-
   2-hexaprenyl-6-methoxyphenol + oxygen -> 2-hexaprenyl-6-methoxy-1,4-benzoquinone + H2O  (mitochondrion)
   Evidence: PMID 15792955

8. 2-hexaprenyl-6-methoxy-1,4-benzoquinone methyltransferase, EC 1.14.13.-, 2.1.1.114, 2.1.1.201, 2.1.1.64, 2.7.-.-
   2-hexaprenyl-6-methoxy-1,4-benzoquinone + S-adenosyl-L-methionine -> 2-hexaprenyl-6-methoxy-3-methyl-1,4-benzoquinone + H+ + S-adenosyl-L-homocysteine  (mitochondrion)
   Evidence: PMID 15792955

9. quinone oxidoreductase, EC 1.14.13.-, 2.1.1.114, 2.1.1.201, 2.1.1.64, 2.7.-.-
   2-hexaprenyl-6-methoxy-3-methyl-1,4-benzoquinone + H+ + NADH + oxygen -> 2-hexaprenyl-5-hydroxy-6-methoxy-3-methyl-1,4-benzoquinone + H2O + NAD  (mitochondrion)

10. hexaprenyldihydroxybenzoate methyltransferase, EC 1.14.13.-, 2.1.1.114, 2.1.1.201, 2.1.1.64, 2.7.-.-
   2-hexaprenyl-5-hydroxy-6-methoxy-3-methyl-1,4-benzoquinone + H+ + S-adenosyl-L-methionine -> S-adenosyl-L-homocysteine + ubiquinol-6  (mitochondrion)

11. chorismate pyruvate lyase
   chorismate -> 4-hydroxybenzoate + pyruvate  (cytoplasm)

12. NADPH2:quinone oxidoreductase, EC 1.6.5.5
   H+ + NADPH + 2 quinone <-> NADP(+) + 2 1,4-benzosemiquinone  (cytoplasm)
   Note: added after new annotation (PR #142)

Genes: COQ2, COQ3